Medicago_truncatula_SEED_model (dengxiao01/model_contorl): Vitamin B6 metabolism
Organism: Medicago truncatula
14 reactions and 3 genes.
The model file names no subsystems; reactions are grouped by the subsystem or pathway that their identifiers have in BiGG, VMH, KEGG or MetaCyc, so a group may be only a fragment of its pathway.

1. Pyridoxine:NADP+ 4-oxidoreductase (rxn01249_c0), EC 1.1.1.65
   NADP + Pyridoxol <-> NADPH + H+ + Pyridoxal  (cytosol_0)
   Genes: Medtr3g092140.1

2. pyridoxal-5'-phosphate phosphohydrolase (rxn00123_c0), EC 3.1.3.74
   H2O + Pyridoxal phosphate <-> Phosphate + Pyridoxal  (cytosol_0)
   Genes: unknown gene

3. ATP:pyridoxal 5'-phosphotransferase (rxn00124_c0), EC 2.7.1.35
   ATP + Pyridoxal -> ADP + Pyridoxal phosphate + H+  (cytosol_0)
   Genes: Medtr5g079730.1

4. Pyridoxamine:pyruvate aminotransferase (rxn01253_c0), EC 2.6.1.30
   Pyruvate + PM <-> L-Alanine + Pyridoxal  (cytosol_0)
   Genes: unknown gene

5. Pyridoxine:NADP+ 4-oxidoreductase (rxn01249_d0), EC 1.1.1.65
   NADP + Pyridoxol <-> NADPH + H+ + Pyridoxal  (stroma_0)
   Genes: Medtr3g092140.1

6. ATP:pyridoxal 5'-phosphotransferase (rxn00124_d0), EC 2.7.1.35
   ATP + Pyridoxal -> ADP + Pyridoxal phosphate + H+  (stroma_0)
   Genes: Medtr5g079730.1

7. ATP pyridoxine 5 phosphotransferase (rxn01396_c0), EC 2.7.1.-, 2.7.1.35
   ATP + Pyridoxol -> ADP + H+ + Pyridoxine phosphate  (cytosol_0)
   Genes: Medtr5g079730.1

8. Pyridoxine 5-phosphate:oxygen oxidoreductase (deaminating) (rxn00209_c0), EC 1.4.3.5
   O2 + Pyridoxine phosphate -> Pyridoxal phosphate + H2O2  (cytosol_0)
   Genes: Medtr3g100890.1

9. ATP pyridoxine 5 phosphotransferase d0 (rxn01396_d0), EC 2.7.1.-, 2.7.1.35
   ATP + Pyridoxol -> ADP + H+ + Pyridoxine phosphate  (stroma_0)
   Genes: Medtr5g079730.1

10. Pyridoxine 5-phosphate:oxygen oxidoreductase (deaminating) (rxn00209_d0), EC 1.4.3.5
   O2 + Pyridoxine phosphate -> Pyridoxal phosphate + H2O2  (stroma_0)
   Genes: Medtr3g100890.1

11. ATP:pyridoxal 5'-phosphotransferase (rxn01807_c0), EC 2.7.1.35
   ATP + PM -> ADP + H+ + Pyridoxamine phosphate  (cytosol_0)
   Genes: Medtr5g079730.1

12. Pyridoxamine-5'-phosphate:oxygen oxidoreductase (deaminating) (rxn00208_c0), EC 1.4.3.5
   H2O + O2 + Pyridoxamine phosphate -> NH3 + Pyridoxal phosphate + H2O2  (cytosol_0)
   Genes: Medtr3g100890.1

13. ATP:pyridoxal 5'-phosphotransferase (rxn01807_d0), EC 2.7.1.35
   ATP + PM -> ADP + H+ + Pyridoxamine phosphate  (stroma_0)
   Genes: Medtr5g079730.1

14. Pyridoxamine-5'-phosphate:oxygen oxidoreductase (deaminating) (rxn00208_d0), EC 1.4.3.5
   H2O + O2 + Pyridoxamine phosphate -> NH3 + Pyridoxal phosphate + H2O2  (stroma_0)
   Genes: Medtr3g100890.1

Genes: Medtr5g079730.1, Medtr3g100890.1, Medtr3g092140.1